Glycerophospholipid metabolism in an organism or community that the file does not name
Subsystem of Draft_meliloti_refined_model (diCenzo-GC/Tn-Core), a genome-scale metabolic model of an organism or community that the file does not name. It holds 9 reactions and 11 genes.
The model file names no subsystems; reactions are grouped by the subsystem or pathway that their identifiers have in BiGG, VMH, KEGG or MetaCyc, so a group may be only a fragment of its pathway.

1. Serine-phosphoethanolamine ethanolaminephosphohydrolase, EC 3.1.4.13
   H2O + Serine phosphoethanolamine <=> H+ + L-Serine + Phosphoethanolamine  (cytosol)
   Genes: smc02179
   Note: PROTEIN_ASSOCIATION:smc02179

2. CTP:ethanolamine-phosphate cytidylyltransferase, EC 2.7.7.14
   CTP + Phosphoethanolamine <=> PPi + CDPethanolamine  (cytosol)
   Genes: smc03778
   Note: PROTEIN_ASSOCIATION:smc03778

3. sn-Glycero-3-phosphocholine glycerophosphohydrolase, EC 3.1.4.2, 3.1.4.46
   H2O + Glycerophosphocholine => H+ + Glycerol-3-phosphate + Choline  (cytosol)
   Genes: smc03129 or smc00578 or smc00620 or smc02646 or smc02104
   Note: PROTEIN_ASSOCIATION:(smc03129 or smc00578 or smc00620 or smc02646 or smc02104)

4. sn-Glycerol-3-phosphate:NADP+ 2-oxidoreductase, EC 1.1.1.94
   NADP + Glycerol-3-phosphate <=> H+ + NADPH + Glycerone-phosphate  (cytosol)
   Genes: smc03229 or smc03229
   Note: PROTEIN_ASSOCIATION:(smc03229 or smc03229)

5. sn-Glycerol-3-phosphate:NAD+ 2-oxidoreductase, EC 1.1.1.8, 1.1.1.94
   NAD + Glycerol-3-phosphate <=> H+ + NADH + Glycerone-phosphate  (cytosol)
   Genes: smc03229 or smc03229
   Note: PROTEIN_ASSOCIATION:(smc03229 or smc03229)

6. Acyl-CoA:glycerone-phosphate O-acyltransferase, EC 2.3.1.42
   Glycerone-phosphate + Acyl-CoA <=> CoA + Acylglycerone phosphate  (cytosol)
   Genes: smc03797
   Note: PROTEIN_ASSOCIATION:smc03797

7. sn-Glycerol-3-phosphate:(acceptor) 2-oxidoreductase, EC 1.1.5.3, 1.1.99.5
   H+ + Glycerol-3-phosphate + FAD <=> FADH2 + Glycerone-phosphate  (cytosol)
   Genes: smc02520
   Note: PROTEIN_ASSOCIATION:(smc02520 or smb20499)

8. sn-Glycero-3-phosphoethanolamine glycerophosphohydrolase, EC 3.1.4.2, 3.1.4.46
   H2O + Glycerophosphoethanolamine => H+ + Glycerol-3-phosphate + Aminoethanol  (cytosol)
   Genes: smc02646 or smc00620 or smc00578 or smc02104 or smc03129
   Note: PROTEIN_ASSOCIATION:(smc02646 or smc00620 or smc00578 or smc02104 or smc03129)

9. ethanolamine ammonia lyase acetaldehyde forming, EC 4.3.1.7
   Aminoethanol => NH3 + Acetaldehyde  (cytosol)
   Genes: smc00508
   Note: PROTEIN_ASSOCIATION:smc00508